# Sulfur relay system - Bordetella pertussis CS
KEGG pathway bpc04122
Organism: Bordetella pertussis CS (Prokaryotes > Bacteria > Betaproteobacteria > Bordetella)
Genes are placed on KEGG's reference pathway by orthology. The organism may not use every step.
Class: Genetic Information Processing > Folding, sorting and degradation

Ubiquitin and ubiquitin-like proteins (Ubls) are signalling messengers that control many cellular functions, such as cell proliferation, apoptosis, and DNA repair. It is suggested that Ub-protein modification evolved from prokaryotic sulfurtransfer systems. Molybdenum cofactor (Moco) and thiamin are sulfur-containing cofactors whose biosynthesis includes a key sulfur transfer step that uses unique sulfur carrier proteins, MoaD and ThiS. Ubiquitin, MoaD, and ThiS are all structurally related proteins whose C-termini are activated through adenylation by homologous E1-like enzymes. s2T biosynthesis may share similar chemistry with Moco and thiamin synthesis. In Saccharomyces cerevisiae, Urm1 and Uba4 function as part of a ubl protein conjugation system, though they have sequence homology to bacterial sulfur-transfer enzymes and the ability to function in sulfur transfer.

[Interactions and regulation (reference wiring, genes placed by orthology)]
* iscS activates BPTD_2240 [TST].
* iscS activates BPTD_1814 [tusA].
* moaD binds thiF.
* moaD activates moaE.
* iscS activates thiF.

[Genes]
* iscS (BPTD_1776): cysteine desulfurase [K04487; EC 2.8.1.7]
* BPTD_2240: putative sulfurtransferase [K01011; EC 2.8.1.1, 2.8.1.2]
* BPTD_1814: hypothetical protein [K04085; EC 2.8.1.-]
* mnmA (BPTD_2862): tRNA-specific 2-thiouridylase MnmA [K00566; EC 2.8.1.13]
* moaE (BPTD_2667): molybdopterin converting factor [K03635; EC 2.8.1.12]
* moaA (BPTD_2664): molybdenum cofactor biosynthesis protein [K03639; EC 4.1.99.22]
* moaD (BPTD_2668): molybdopterin converting factor [K03636]
* thiF (BPTD_0617): adenylyltransferase [K21029; EC 2.7.7.80]
* moaC (BPTD_2669): molybdenum cofactor biosynthesis protein [K03637; EC 4.6.1.17]
* mogA (BPTD_1010): molybdenum cofactor biosynthesis protein [K03831; EC 2.7.7.75]
* moaB (BPTD_2666): molybdenum cofactor biosynthesis protein [K03638; EC 2.7.7.75]
* BPTD_3635: hypothetical protein [K03154]
